Model Exported from COBRA Toolbox (emilpaulitz/PCM): MetaCyc:L-valine biosynthesis
Organism: an organism or community that the file does not name
5 reactions and 4 genes.

reaction | equation | compartment | EC | gene rule | PMID
R01214: L-Valine:2-oxoglutarate aminotransferase | alpha-Ketoglutarate, 2-Oxoglutarate + L-Valine ⇌ Glutamate + 3-Methyl-2-oxobutanoate | chloroplast | 2.6.1.42 | ATN13_3G45390 | -
R04441: (R)-2,3-Dihydroxy-3-methylbutanoate hydro-lyase | (R)-2,3-dihydroxy-3-methylbutanoate ⇌ H2O, water + 3-Methyl-2-oxobutanoate | chloroplast | 4.2.1.9 | ATN13_3G33200 | -
R00006: pyruvate:pyruvate acetaldehydetransferase (decarboxylating); | 2 Pyruvate + H+, proton → CO2, carbon dioxide + 2-Acetolactate | chloroplast | 2.2.1.6 | ATN13_3G44290 | -
R03051: 2,3-Dihydroxy-3-methylbutanoate:NADP+ oxidoreductase (isomerizing) | Nicotinamide adenine dinucleotide phosphate - reduced + H+, proton + 2-Acetolactate ⇌ Nicotinamide adenine dinucleotide phosphate + (R)-2,3-dihydroxy-3-methylbutanoate | chloroplast | 1.1.1.86 | ATN13_3G53950 | -
R04439: (R)-2,3-dihydroxy-3-methylbutanoate:NADP+ oxidoreductase (isomerizing) | Nicotinamide adenine dinucleotide phosphate + (R)-2,3-dihydroxy-3-methylbutanoate ⇌ Nicotinamide adenine dinucleotide phosphate - reduced + H+, proton + 2-Acetolactate | chloroplast | 1.1.1.86 | ATN13_3G53950 | -

Genes: ATN13_3G44290, ATN13_3G45390, ATN13_3G53950, ATN13_3G33200